AGORA 1.03 Stenotrophomonas maltophilia D457: Terpenoid backbone biosynthesis
Organism: Stenotrophomonas maltophilia D457
14 reactions and 9 genes.

1. 1-deoxy-D-xylulose 5-phosphate synthase, EC 2.2.1.7
   Glyceraldehyde 3-phosphate + H+ + pyruvate → CO2 + 1-deoxy-D-xylulose 5-phosphate  (cytosol)
   Genes: 1163399.5.peg.2962

2. 1-deoxy-D-xylulose reductoisomerase, reversible
   1-deoxy-D-xylulose 5-phosphate + H+ + NADPH ⇌ 2-C-methyl-D-erythritol 4-phosphate + NADP+  (cytosol)
   Genes: g.25005.CDS.1803

3. 2-C-methyl-D-erythritol 4-phosphate cytidylyltransferase, EC 2.7.7.60
   2-C-methyl-D-erythritol 4-phosphate + CTP + H+ → 4-(cytidine 5-diphospho)-2-C-methyl-D-erythritol + Diphosphate  (cytosol)
   Genes: g.25005.CDS.1523

4. 4-(cytidine 5-diphospho)-2-C-methyl-D-erythritol kinase, EC 2.7.1.148
   4-(cytidine 5-diphospho)-2-C-methyl-D-erythritol + ATP → 2-phospho-4-(cytidine 5-diphospho)-2-C-methyl-D-erythritol + ADP + H+  (cytosol)
   Genes: g.25005.CDS.138

5. 2-C-methyl-D-erythritol 2,4-cyclodiphosphate synthase, EC 4.6.1.12
   2-phospho-4-(cytidine 5-diphospho)-2-C-methyl-D-erythritol → 2-C-methyl-D-erythritol 2,4-cyclodiphosphate + CMP  (cytosol)
   Genes: g.25005.CDS.1107

6. 2C-methyl-D-erythritol 2,4 cyclodiphosphate dehydratase
   2-C-methyl-D-erythritol 2,4-cyclodiphosphate + NADH → 1-hydroxy-2-methyl-2-(E)-butenyl 4-diphosphate + H2O + NAD+  (cytosol)
   Genes: g.25005.CDS.1644

7. 1-hydroxy-2-methyl-2-(E)-butenyl 4-diphosphate reductase (dmpp), EC 1.17.1.2
   1-hydroxy-2-methyl-2-(E)-butenyl 4-diphosphate + H+ + NADH → Dimethylallyl diphosphate + H2O + NAD+  (cytosol)
   Genes: g.25005.CDS.1643

8. 4-hydroxy-3-methylbut-2-enyl diphosphate reductase (NADP), reversible
   1-hydroxy-2-methyl-2-(E)-butenyl 4-diphosphate + H+ + NADPH ⇌ Dimethylallyl diphosphate + H2O + NADP+  (cytosol)
   Genes: g.25005.CDS.1643

9. 1-hydroxy-2-methyl-2-(E)-butenyl 4-diphosphate reductase (ipdp), EC 1.17.1.2
   1-hydroxy-2-methyl-2-(E)-butenyl 4-diphosphate + H+ + NADH → H2O + Isopentenyl diphosphate + NAD+  (cytosol)
   Genes: g.25005.CDS.1643

10. geranylgeranyltranstransferase, EC 2.5.1.81
   2-trans,6-trans,10-trans-geranylgeranyl diphosphate(3-) + Isopentenyl diphosphate → all-trans-Pentaprenyl diphosphate + Diphosphate  (cytosol)
   Genes: g.25005.CDS.1005 or g.25005.CDS.3146

11. trans-pentaprenyltranstransferase, EC 2.5.1.-
   Isopentenyl diphosphate + all-trans-Pentaprenyl diphosphate → all-trans-Hexaprenyl diphosphate + Diphosphate  (cytosol)
   Genes: g.25005.CDS.1005 or g.25005.CDS.3146

12. trans-hexaprenyltranstransferase, EC 2.5.1.-
   all-trans-Hexaprenyl diphosphate + Isopentenyl diphosphate → all-trans-Heptaprenyl diphosphate + Diphosphate  (cytosol)
   Genes: g.25005.CDS.3146 or g.25005.CDS.1005

13. all-trans-Heptaprenyltransferase
   all-trans-Heptaprenyl diphosphate + Isopentenyl diphosphate → all-trans-Octaprenyl diphosphate + Diphosphate  (cytosol)
   Genes: g.25005.CDS.1005 or g.25005.CDS.3146

14. isopentenyl-diphosphateNAD(P)+ oxidoreductase
   1-hydroxy-2-methyl-2-(E)-butenyl 4-diphosphate + H+ + NADPH → H2O + Isopentenyl diphosphate + NADP+  (cytosol)
   Genes: g.25005.CDS.1643